One subsystem of AGORA2 Salmonella enterica subsp enterica serovar Heidelberg str 41565, a genome-scale metabolic model of Salmonella enterica subsp enterica serovar Heidelberg str 41565, version 2.01: 5 reactions and 4 genes.

1. GD1b synthase
   CMP-N-acetyl-beta-neuraminate(2-) + ganglioside GM1 ⇌ CMP + GD1b + H+  (cytosol)
   Genes: WP_000348076.1 or SEEH1565_RS41085

2. GD2 synthase
   N-Acetyl-D-galactosaminyl-1,4-beta-N-acetylneuraminyl-2,3-alpha-D- galactosyl-1,4-beta-D-glucosylceramide + CMP-N-acetyl-beta-neuraminate(2-) ⇌ CMP + GD2 + H+  (cytosol)
   Genes: SEEH1565_RS41085 or WP_000348076.1

3. GQ1 synthase
   CMP-N-acetyl-beta-neuraminate(2-) + GT1a ⇌ CMP + GQ1 + H+  (cytosol)
   Genes: WP_000348076.1 or SEEH1565_RS41085

4. GT1b synthase
   CMP-N-acetyl-beta-neuraminate(2-) + N-acetylneuraminosyl-D-galactosyl-N-acetyl-D-galactosaminyl-(N-acetylneuraminosyl)-D-galactosyl-D-glucosylceramide dianion ⇌ CMP + GT1b + H+  (cytosol)
   Genes: WP_000348076.1 or SEEH1565_RS41085

5. Sialidase, Cytosol (Neu2)
   GT1b + H2O → N-acetylneuraminate + GD1b  (cytosol)
   Genes: WP_000871543.1 or SEEH1565_RS36195

Genes: WP_000348076.1, SEEH1565_RS41085, WP_000871543.1, SEEH1565_RS36195

Subsystem: O-glycan degradation